Exchange and demand reactions in an organism or community that the file does not name
Subsystem of bin15.mdl (vicru93/Community-scale-metabolic-modelling-in-AD), a genome-scale metabolic model of an organism or community that the file does not name. It holds 89 reactions.

Boundary reactions, extracellular space, both ways: Thiamin; Cu2+; Tetrathionate; D-Methionine; O2; Enterobactin; L-methionine R-oxide; Sulfate; 5-Aminolevulinate; Ethanol; L-Leucine; Glycine; Cl-; GSH; Xylose; L-Arabinose; Melibiose; BDOH; NO; Uracil; Sulfite; Cd2+; Citrate; Hg2+; Riboflavin; Amylotriose; L-Proline; Propionate; Nitrite; Folate; D-Lactate; Fe-enterochlin; Ca2+; L-Tryptophan; Glycerol-3-phosphate; Zn2+; NH3; H2O; Mn2+; Calomide; BET; CO2; Maltohexaose; L-Glutamate; Co2+; L-Methionine; H2S2O3; L-Tyrosine; Mg; K+; n-Butanol; 4-Hydroxybenzoate; NADP; H2S; L-Methionine S-oxide; L-Valine; H+; D-Ribose; Vitamin B12; Thyminose; PPi; Phosphate; D-Glucose; Maltose; 5-Methylthio-D-ribose; Formate; Methanol; Acetate; Putrescine; Fe2+; GMP; S-Adenosyl-L-methionine; Na+; Nitrous oxide; Acetaldehyde; CoA; Glycerol; Spermidine; Galactose; Cbl; L-Isoleucine; chromate; Pyruvate; fe3; BIOT; Pb; AMP.

Boundary reactions, cytosol, leaves the system: glycogen(n-1); Biomass.